2-Acyl-sn-glycero-3-phosphoglycerol (N-C16:0) metabolism (SMP0683963)

Organism: Burkholderia ambifaria
Category: Metabolite Pathway / Metabolic
Propagated by homology from SMP0653536

Summary
The metabolism of 1-Acyl-sn-glycero-3-phosphoethanolamine compounds represents a tightly coordinated sequence of biosynthetic and degradative processes that connect lipid metabolism with central carbon pathways such as glycolysis. The pathway typically begins with the formation of glycerol 3-phosphate, generated through the NADPH-dependent reduction of dihydroxyacetone phosphate (DHAP) by glycerol-3-phosphate dehydrogenase, linking the lipid pathway to glycolytic intermediates. This glycerol 3-phosphate then serves as a foundational scaffold for phospholipid biosynthesis. In the first acylation step, glycerol-3-phosphate acyltransferase transfers an acyl group from a corresponding acyl-CoA (such as lauroyl-, myristoyl-, or palmitoyl-CoA) to the sn-1 position, producing a lysophosphatidic acid (LysoPA) species. A second acyl chain, typically unsaturated, is added at the sn-2 position by 1-acylglycerol-3-phosphate O-acyltransferase, forming a fully acylated phosphatidic acid (PA). This PA is then activated by CDP-diglyceride synthetase using cytidine triphosphate (CTP) to yield CDP-diacylglycerol (CDP-DG), a key intermediate in the biosynthesis of phospholipids. Through the action of phosphatidylserine synthase, L-serine is incorporated to form phosphatidylserine (PS), which is subsequently decarboxylated by phosphatidylserine decarboxylase to produce phosphatidylethanolamine (PE). This PE can then undergo N-acylation of its ethanolamine headgroup, catalyzed by phospholipase A1, which transfers an additional acyl group (often saturated) from an acyl-CoA to form 1-Acyl-sn-glycero-3-phosphoethanolamine (N-acyl-PE). At this point, the N-acyl-PE molecule may function as a membrane-associated signaling or structural lipid. However, it can also be routed back into central metabolism. Glycerophosphoryl diester phosphodiesterase hydrolyzes the compound to yield 1-acyl-sn-glycerol 3-phosphate, ethanolamine, and a proton. The liberated ethanolamine is further catabolized by ethanolamine ammonia-lyase, which converts it into acetaldehyde and ammonia. Acetaldehyde is then oxidized by acetaldehyde dehydrogenase in the presence of NAD⁺ and Coenzyme A to form acetyl-CoA, a core metabolic intermediate that feeds directly into the TCA cycle or glycolysis via the acetyl-CoA.